Path2Models BMID000000141648: C5-Branched dibasic acid metabolism
Organism: Corynebacterium ulcerans (strain BR-AD22)
5 reactions and 8 genes.
The model assigns no subsystems; reactions are grouped by the KEGG pathway of their KEGG reaction, so a group may be only a fragment of its pathway. Arrows are two-way because the pipeline did not curate directions.

reaction | equation | compartment | EC | gene rule | PMID
R03898 | H2O + citraconate(2-) <=> D-erythro-3-methylmalate(2-) | intracellular | 4.2.1.35 | CULC22_00980 or CULC22_00981 | -
(2R,3S)-3-methylmalate:NAD+ oxidoreductase | NADH(2-) + CO(2) + 2-oxobutanoate <=> D-erythro-3-methylmalate(2-) + NAD(+) | intracellular | 1.1.1.85, 1.1.1.n5 | CULC22_00960 | -
(R)-2-Methylmalate hydro-lyase | H2O + citraconate(2-) <=> D-citramalate(2-) | intracellular | 4.2.1.35 | CULC22_00980 or CULC22_00981 | -
pyruvate:pyruvate acetaldehydetransferase (decarboxylating) | H(+) + 2 pyruvate <=> CO(2) + 2-acetyllactate | intracellular | 2.2.1.6, 4.1.3.18 | CULC22_00952 or CULC22_00953 or MetaCyc_GHG6_971_MONOMER or MetaCyc_GHG6_972_MONOMER | -
2-Acetolactate carboxy-lyase | H(+) + 2-acetyllactate <=> CO(2) + (R)-acetoin | intracellular | 4.1.1.5 | CULC22_00848 | -